One subsystem of gimme_rna_output (diCenzo-GC/Tn-Core), a genome-scale metabolic model of an organism or community that the file does not name: 12 reactions and 10 genes.
The model file names no subsystems; reactions are grouped by the subsystem or pathway that their identifiers have in BiGG, VMH, KEGG or MetaCyc, so a group may be only a fragment of its pathway.

reaction | equation | compartment | EC | gene rule | PMID
Isocitrate:NADP+ oxidoreductase (decarboxylating) | NADP + Isocitrate ⇌ H+ + NADPH + Oxalosuccinate | cytosol | 1.1.1.42 | smc00480 | -
Oxalosuccinate:NADP+ oxidoreductase (decarboxylating) | H+ + Oxalosuccinate → CO2 + 2-Oxoglutarate | cytosol | 1.1.1.42, 4.1.1.- | smc00480 | -
2-Oxoglutarate:Thiamin diphosphate 2-oxidoreductase(decarboxylating | H+ + 2-Oxoglutarate + TPP → CO2 + 3-Carboxy-1-hydroxypropyl-ThPP | cytosol | 1.2.4.2 | smc02482 | -
3-Carboxy-1-hydroxypropyl-ThPP:lipoamde | Lipoamide + 3-Carboxy-1-hydroxypropyl-ThPP → TPP + S-Succinyldihydrolipoamide | cytosol | 1.2.4.2 | smc02482 | -
succinyl-CoA:enzyme N6-(dihydrolipoyl)lysine S-succinyltransferase | Dihydrolipoamide + Succinyl-CoA ⇌ CoA + S-Succinyldihydrolipoamide | cytosol | 2.3.1.61 | smc02483 and smc02482 | -
(S)-malate:NAD+ oxidoreductase | NAD + L-Malate ⇌ H+ + NADH + Oxaloacetate | cytosol | 1.1.1.299, 1.1.1.37 | smc02479 | -
Citrate oxaloacetate-lyase ((pro-3S)-CH2COO- -> acetyl-CoA) | Acetyl-CoA + H2O + Oxaloacetate → H+ + CoA + Citrate | cytosol | 2.3.3.1, 2.3.3.16, 2.3.3.3 | smc02087 | -
citrate hydro-lyase | Citrate ⇌ H2O + cis-Aconitate | cytosol | 4.2.1.3, 4.2.1.4 | smc03846 | -
isocitrate hydro-lyase | Isocitrate ⇌ H2O + cis-Aconitate | cytosol | 4.2.1.3 | smc03846 | -
Pyruvate:carbon-dioxide ligase (ADP-forming) | ATP + H2CO3 + Pyruvate ⇌ H+ + ADP + Phosphate + Oxaloacetate | cytosol | 6.4.1.1 | smc03895 | -
(S)-Malate hydro-lyase | L-Malate ⇌ Fumarate + H2O | cytosol | 4.2.1.2 | smc00149 | -
Succinate:CoA ligase (ADP-forming) | ATP + CoA + Succinate ⇌ ADP + Phosphate + Succinyl-CoA | cytosol | 6.2.1.5 | smc02480 and smc02481 | -

Subsystem: Citrate cycle (TCA cycle)